1735.0 (lanl/friendlyNets): superpathway of chorismate metabolism
Organism: Holdemanella biformis
3 reactions.
The model file names no subsystems; reactions are grouped by the subsystem or pathway that their identifiers have in BiGG, VMH, KEGG or MetaCyc, so a group may be only a fragment of its pathway.

1. 1,4-dihydroxy-2-naphthoate octaprenyltransferase, EC 2.5.1.74
   1-4-Dihydroxy-2-naphthoate + Farnesylfarnesylgeraniol → 2-Demethylmenaquinol 8 + CO2 + PPi  (cytosol)

2. S-adenosylmethione:2-demthylmenaquinole methyltransferase (menaquinone 8), EC 2.1.1.163
   S-Adenosyl-L-methionine + 2-Demethylmenaquinol 8 → S-Adenosyl-homocysteine + H+ + Menaquinol 8  (cytosol)

3. 5-demethylubiquinone-8 methyltransferase, EC 2.1.1.64
   S-Adenosyl-L-methionine + 2-Octaprenyl-3-methyl-5-hydroxy-6-methoxy-1,4-benzoquinone → S-Adenosyl-homocysteine + H+ + Ubiquinol-8  (cytosol)